Lipoic acid metabolism in Streptococcus pneumoniae serotype A19 (strain TCH8431)
Subsystem of Path2Models BMID000000140896, a genome-scale metabolic model of Streptococcus pneumoniae serotype A19 (strain TCH8431). It holds 2 reactions and 2 genes.
The model assigns no subsystems; reactions are grouped by the KEGG pathway of their KEGG reaction, so a group may be only a fragment of its pathway. Arrows are two-way because the pipeline did not curate directions.

1. R07771 (MNXR60509_i), EC 2.7.7.63
   AMP + a [lipoyl-carrier protein] N6-lipoyl-L-lysine <=> lipoyl-AMP(1-) + apoprotein  (intracellular)
   Genes: HMPREF0837_11335

2. ATP:lipoate adenylyltransferase (MNXR8719_i), EC 2.7.7.63
   H(+) + lipoate + ATP <=> diphosphate(3-) + lipoyl-AMP(1-)  (intracellular)
   Genes: HMPREF0837_11335 or MetaCyc_GH2H_1369_MONOMER